Fatty acid oxidation in Escherichia coli KTE49
Subsystem of AGORA2 Escherichia coli KTE49, a genome-scale metabolic model of Escherichia coli KTE49, version 2.01. It holds 21 reactions and 22 genes.

reaction | equation | compartment | EC | gene rule | PMID
ACACT2r: acetyl-CoA C-acyltransferase (butanoyl-CoA) (r) | Acetyl-CoA + Butanoyl-CoA <-> 3-Oxohexanoyl-CoA + CoA | cytosol | 2.3.1.16 | (A1S7_RS01030 or WP_000438747.1 or WP_000531977.1 or A1S7_RS08690 or A1S7_RS09250) or (A1S7_RS01030 or A1S7_RS06370 or WP_000656017.1 or WP_000786535.1 or A1S7_RS09250 or A1S7_RS08690) | -
ACACT3r: acetyl-CoA C-acyltransferase (hexanoyl-CoA) (r) | Acetyl-CoA + Hexanoyl-CoA (n-C6:0CoA) <-> 3-Oxooctanoyl-CoA + CoA | cytosol | 2.3.1.16 | A1S7_RS01030 or A1S7_RS09250 or A1S7_RS08690 or WP_000438747.1 or WP_000531977.1 | -
ACACT4r: acetyl-CoA C-acyltransferase (octanoyl-CoA) (r) | Acetyl-CoA + Octanoyl-CoA (n-C8:0CoA) <-> 3-Oxodecanoyl-CoA + CoA | cytosol | 2.3.1.16 | A1S7_RS01030 or A1S7_RS09250 or WP_000438747.1 or A1S7_RS08690 or WP_000531977.1 | -
ACACT5r: acetyl-CoA C-acyltransferase (decanoyl-CoA) (r) | Acetyl-CoA + Decanoyl-CoA (n-C10:0CoA) <-> 3-Oxododecanoyl-CoA + CoA | cytosol | 2.3.1.16 | A1S7_RS01030 or A1S7_RS09250 or A1S7_RS08690 or WP_000438747.1 or WP_000531977.1 | -
ACACT6r: acetyl-CoA C-acyltransferase (dodecanoyl-CoA) (r) | Acetyl-CoA + Dodecanoyl-CoA (n-C12:0CoA) <-> 3-Oxotetradecanoyl-CoA + CoA | cytosol | 2.3.1.16 | A1S7_RS01030 or WP_000531977.1 or WP_000438747.1 or A1S7_RS08690 or A1S7_RS09250 | -
ACACT7r: acetyl-CoA C-acyltransferase (tetradecanoyl-CoA) (r) | Acetyl-CoA + Tetradecanoyl-CoA (n-C14:0CoA) <-> 3-oxopalmitoyl-CoA(4-) + CoA | cytosol | 2.3.1.16 | A1S7_RS09250 or WP_000438747.1 or A1S7_RS08690 or WP_000531977.1 or A1S7_RS01030 | -
ACAH: O-Acylcarnitine acylhydrolase | H2O + O-Acylcarnitine <-> R total + L-Carnitine + H+ | cytosol | - | WP_000815435.1 or A1S7_RS17565 | -
CRNCBCT: crotonobetainyl-CoA: carnitine CoA transferase | L-Carnitine + crotonobetainyl-CoA <-> L-Carnitinyl-CoA + crotonobetaine | cytosol | 2.8.3.21 | A1S7_RS21015 | -
BBTCOAOX: Butyrobetainyl-CoA conversion to crotonobetainyl-CoA | gamma-butyrobetainyl-CoA + NAD+ <-> crotonobetainyl-CoA + H+ + NADH | cytosol | - | - | -
CE4843HYDc: Acylcoa Hydrolase, Cis, Cis-11, 14-Eicosadienoyl Coenzyme A | cis,cis-11,14-eicosadienoyl-CoA + H2O -> CoA + Cis,Cis-11,14-Eicosadienoic Acid + H+ | cytosol | - | A1S7_RS09605 or A1S7_RS19405 | -
DCOAH: (13Z,16Z)-Docosadi-13,16-enoyl-CoA hydrolase | (13Z,16Z)-Docosadi-13,16-enoyl-CoA + H2O <-> CoA + 13,16-Docosadienoic acid + 2 H+ | cytosol | - | A1S7_RS19405 or A1S7_RS09605 | -
FA80ACPHi: fatty-acyl-ACP hydrolase | H2O + Octanoyl-ACP (n-C8:0ACP) -> acyl carrier protein + H+ + octanoate (n-C8:0) | cytosol | 3.1.2.21 | A1S7_RS09605 or A1S7_RS19405 | -
ACOATA: Acetyl Coenzyme A Acp Transacylase | acyl carrier protein + Acetyl-CoA <-> Acetyl-ACP + CoA | cytosol | 2.3.1.38 | A1S7_RS15595 and A1S7_RS15575 | -
FAACPH: fatty-acyl-ACP hydrolase | Decanoyl-ACP (n-C10:0ACP) + H2O <-> acyl carrier protein + caprate + H+ | cytosol | - | A1S7_RS09605 or A1S7_RS19405 | -
MCOATA: Malonyl Coenzyme A-Acp Transacylase | acyl carrier protein + Malonyl-CoA <-> CoA + Malonyl-[acyl-carrier protein] | cytosol | 2.3.1.85 | A1S7_RS15590 | -
HACLCOAOR: (3S)-3-Hydroxyacyl-CoA:NAD+ oxidoreductase | (S)-3-Hydroxyacyl-CoA + NAD+ <-> 3-Oxoacyl-CoA + H+ + NADH | cytosol | - | A1S7_RS08695 or A1S7_RS01025 | -
HMR_0366: Palmitoyl Coenzyme A Hydrolase | clupanodonyl CoA + H2O -> clupanodonic acid + CoA + H+ | cytosol | 3.1.2.2 | A1S7_RS09605 or A1S7_RS19405 | -
HMR_0382: Palmitoyl Coenzyme A Hydrolase | 11Z,14Z,17Z-Eicosatrienoyl Coenzyme A + H2O -> 11,14,17-Eicosatrienoic acid + CoA + H+ | cytosol | 3.1.2.2 | A1S7_RS19405 or A1S7_RS09605 | -
HMR_0414: Palmitoyl Coenzyme A Hydrolase | adrenyl coenzyme A + H2O -> adrenic acid + CoA + H+ | cytosol | 3.1.2.2 | A1S7_RS19405 or A1S7_RS09605 | -
PCOAAT: Palmitoyl-CoA:retinol O-acyltransferase | O2 + Palmitoyl-CoA (n-C16:0CoA) + All-trans-Retinol -> Retinyl Palmitate + CoA + H2O | cytosol | - | WP_000584522.1 or WP_000086709.1 or A1S7_RS08905 | -
r0641: (5-Glutamyl)-Peptide:Amino-Acid 5-Glutamyltransferase Arachidonic Acid Metabolism | H2O + leukotriene C4(2-) <-> L-glutamate + Leukotriene D4 | cytosol | 3.4.19.14 | WP_000513797.1 | -

Genes: A1S7_RS01030, WP_000438747.1, WP_000531977.1, A1S7_RS08690, A1S7_RS09250, A1S7_RS06370, WP_000656017.1, WP_000786535.1, WP_000815435.1, A1S7_RS17565, A1S7_RS15595, A1S7_RS15575, A1S7_RS09605, A1S7_RS19405, A1S7_RS21015, A1S7_RS08695, A1S7_RS01025, A1S7_RS15590, WP_000584522.1, WP_000086709.1, A1S7_RS08905, WP_000513797.1